1496.5705.PATRIC.KEGGprot.bhi (csbl/cdifficile_diet_interactions): beta-Alanine metabolism
Organism: an organism or community that the file does not name
4 reactions and 4 genes.
The model file names no subsystems; reactions are grouped by the subsystem or pathway that their identifiers have in BiGG, VMH, KEGG or MetaCyc, so a group may be only a fragment of its pathway.
Identifiers like cdc:CD196_2070 are KEGG genes, often of other species, which seem to stand in for this genome's matching genes.

1. 3-aminopropanal:NAD+ oxidoreductase (rxn31895_c), EC 1.2.1.-, 1.2.1.19, 1.2.1.3
   3-Aminopropanal + H2O + NAD ⇌ beta-Alanine + NADH + 2 H+  (cytosol)
   Genes: cdc:CD196_2070

2. Pantoate:Beta-Alanine Ligase (Amp-Forming) (rxn35352_c), EC 6.3.2.1
   Pantoate + ATP + beta-Alanine → PPi + AMP + 2 H+ + PAN  (cytosol)
   Genes: cdf:CD630_15120

3. 3-Aminopropanoate:2-oxoglutarate aminotransferase (rxn28267_c), EC 2.6.1.19, 2.6.1.55
   2-Oxoglutarate + beta-Alanine ⇌ L-Glutamate + 3-Oxopropanoate  (cytosol)
   Genes: cdf:CD630_21580

4. Propanoyl-Coa:(Acceptor) 2,3-Oxidoreductase (rxn32155_c), EC 1.3.99.3
   Acrylyl-CoA + FADH2 → FAD + Propionyl-CoA  (cytosol)
   Genes: psyt:DSAG12_01122

Genes: cdc:CD196_2070, cdf:CD630_15120, psyt:DSAG12_01122, cdf:CD630_21580